# Cardiolipin Biosynthesis CL(14:0/14:0/14:0/20:3(5Z,8Z,11Z)) (SMP0082684, PW083702)

Organism: Caenorhabditis elegans
Category: Metabolic

## Description
Cardiolipin (CL) is an important component of the inner mitochondrial membrane where it constitutes about 20% of the total lipid composition. It is essential for the optimal function of numerous enzymes that are involved in mitochondrial energy metabolism (Wikipedia). Cardiolipin biosynthesis occurs mainly in the mitochondria, but there also exists an alternative synthesis route for CDP-diacylglycerol that takes place in the endoplasmic reticulum. This second route may supplement this pathway. All membrane-localized enzymes are coloured dark green in the image. First, dihydroxyacetone phosphate (or glycerone phosphate) from glycolysis is used by the cytosolic enzyme glycerol-3-phosphate dehydrogenase [NAD(+)] to synthesize sn-glycerol 3-phosphate. Second, the mitochondrial outer membrane enzyme glycerol-3-phosphate acyltransferase esterifies an acyl-group to the sn-1 position of sn-glycerol 3-phosphate to form 1-acyl-sn-glycerol 3-phosphate (lysophosphatidic acid or LPA). Third, the enzyme 1-acyl-sn-glycerol-3-phosphate acyltransferase converts LPA into phosphatidic acid (PA or 1,2-diacyl-sn-glycerol 3-phosphate) by esterifying an acyl-group to the sn-2 position of the glycerol backbone. PA is then transferred to the inner mitochondrial membrane to continue cardiolipin synthesis. Fourth, magnesium-dependent phosphatidate cytidylyltransferase catalyzes the conversion of PA into CDP-diacylglycerol. Fifth, CDP-diacylglycerol--glycerol-3-phosphate 3-phosphatidyltransferase synthesizes phosphatidylglycerophosphate (PGP). Sixth, phosphatidylglycerophosphatase and protein-tyrosine phosphatase dephosphorylates PGP to form phosphatidylglycerol (PG). Last, cardiolipin synthase catalyzes the synthesis of cardiolipin by transferring a phosphatidyl group from a second CDP-diacylglycerol to PG.

## Steps
1. NADH + Dihydroxyacetone phosphate + Hydrogen Ion => NAD + Glycerol 3-phosphate; enzyme: Glycerol-3-phosphate dehydrogenase [NAD(+)], cytoplasmic (gpdh-2)
2. Tetradecanoyl-CoA + Glycerol 3-phosphate => Coenzyme A + LPA(14:0/0:0); enzyme: Probable glycerol-3-phosphate acyltransferase, mitochondrial (acl-6)
3. LPA(14:0/0:0) + Tetradecanoyl-CoA => Coenzyme A + PA(14:0/14:0); enzyme: Putative 1-acyl-sn-glycerol-3-phosphate acyltransferase acl-1 (acl-1)
4. Transport: PA(14:0/14:0) [Mitochondrial Outer Membrane] => PA(14:0/14:0) [Mitochondrial Inner Membrane]
5. PA(14:0/14:0) + Cytidine triphosphate => CDP-DG(14:0/14:0) + Pyrophosphate; enzyme: Phosphatidate cytidylyltransferase (cdgs-1); EC 2.7.7.41
6. CDP-DG(14:0/14:0) + Glycerol 3-phosphate => Cytidine monophosphate + PGP(14:0/14:0); enzyme: CDP-diacylglycerol--glycerol-3-phosphate 3-phosphatidyltransferase (pgs-1); EC 2.7.8.5
7. Water + PGP(14:0/14:0) => PG(14:0/14:0) + Phosphate; enzyme: Uncharacterized protein (F13D11.3)
8. CDP-DG(14:0/20:3(5Z,8Z,11Z)) + PG(14:0/14:0) => Cytidine monophosphate + CL(14:0/14:0/14:0/20:3(5Z,8Z,11Z)); enzyme: Probable cardiolipin synthase (CMP-forming) (crls-1)

## Linked pathways
Glycolysis via Dihydroxyacetone phosphate

## Proteins
Probable glycerol-3-phosphate dehydrogenase 2 (gpdh-2, P34517); Probable cardiolipin synthase (CMP-forming) (crls-1, O01916); Uncharacterized protein (F13D11.3, Q19388); CDP-diacylglycerol--glycerol-3-phosphate 3-phosphatidyltransferase (pgs-1, Q9BL79); Phosphatidate cytidylyltransferase (cdgs-1, P53439); Putative 1-acyl-sn-glycerol-3-phosphate acyltransferase acl-1 (acl-1, Q93841); Probable glycerol-3-phosphate acyltransferase, mitochondrial (acl-6, Q22949)

## Metabolites
CDP-DG(14:0/14:0); CDP-DG(14:0/20:3(5Z,8Z,11Z)); CL(14:0/14:0/14:0/20:3(5Z,8Z,11Z)); Coenzyme A; Cytidine monophosphate; Cytidine triphosphate; Dihydroxyacetone phosphate; Glycerol 3-phosphate; Hydrogen Ion; LPA(14:0/0:0); NAD; NADH; PA(14:0/14:0); PG(14:0/14:0); PGP(14:0/14:0); Phosphate; Pyrophosphate; Tetradecanoyl-CoA; Water